iRC1080 (opencobra/m_model_collection): Reactions with no subsystem (part 3 of 4)
Organism: an organism or community that the file does not name
363 reactions and 326 genes.

- Phenylpyruvate + L-Glutamate <-> L-Phenylalanine + 2-Oxoglutarate in the mitochondria. L-Phenylalanine:2-oxoglutarate aminotransferase, mitochondria, encoded by CRv4_Au5.s1.g2264.t1 or CRv4_Au5.s2.g8757.t1 or CRv4_Au5.s2.g9246.t1 or CRv4_Au5.s6.g12556.t1.
- 3-(4-Hydroxyphenyl)pyruvate + L-Glutamate <-> L-Tyrosine + 2-Oxoglutarate in the mitochondria. tyrosine transaminase, mitochondria, encoded by CRv4_Au5.s1.g2264.t1 or CRv4_Au5.s2.g8757.t1 or CRv4_Au5.s2.g9246.t1 or CRv4_Au5.s6.g12556.t1.
- 2-Oxoglutarate + H+ + Lipoamide -> S-Succinyldihydrolipoamide + CO2 in the mitochondria. 2-oxoglutarate dehydrogenase E1 component, encoded by CRv4_Au5.s12.g3808.t1.
- ATP + L-Phenylalanine + tRNA(Phe) -> AMP + Diphosphate + L-Phenylalanyl-tRNA(Phe) in the mitochondria. phenylalanine---tRNA ligase, encoded by CRv4_Au5.s2.g8398.t1.
- NAD+ + L-Lactate <-> NADH + H+ + Pyruvate in the mitochondria. L-lactate dehydrogenase, mitochondria, no gene assigned.
- L-Arginine + ATP + tRNA(Arg) -> Diphosphate + L-Arginyl-tRNA(Arg) + AMP in the cytosol. arginine---tRNA ligase, encoded by CRv4_Au5.s1.g2088.t1.
- L-Glutamate 5-phosphate + H+ + NADPH -> Phosphate + L-Glutamate 5-semialdehyde + NADP+ in the cytosol. glutamate-5-semialdehyde dehydrogenase, encoded by CRv4_Au5.s1.g2200.t1.
- L-Glutamate 5-semialdehyde <-> H2O + 1-Pyrroline-5-carboxylate + H+ in the cytosol. Glutamate semialdehyde conversion, no gene assigned.
- L-Glutamate 5-phosphate + NADPH + H+ -> NADP+ + L-Glutamate 5-semialdehyde + Phosphate in the mitochondria. glutamate-5-semialdehyde dehydrogenase, mitochondria, encoded by CRv4_Au5.s1.g2200.t1.
- L-Proline + tRNA(Pro) + ATP -> Diphosphate + L-Prolyl-tRNA(Pro) + AMP in the cytosol. proline---tRNA ligase, encoded by CRv4_Au5.s9.g15599.t1.
- NADP+ + 5,6-dihydrouracil <-> Uracil + NADPH + H+ in the cytosol. dihydropyrimidine dehydrogenase (NADP+), encoded by CRv4_Au5.s13.g4640.t1.
- Diphosphate + UMP <-> 5-Phospho-alpha-D-ribose 1-diphosphate + Uracil in the cytosol. uracil phosphoribosyltransferase, encoded by CRv4_Au5.s16.g6690.t1.
- 5-Phospho-alpha-D-ribose 1-diphosphate + ATP -> Diphosphate + 1-(5-Phosphoribosyl)-ATP in the cytosol. 1-(5-phospho-D-ribosyl)-ATP:diphosphate phospho-alpha-D-ribosyl-transferase, encoded by CRv4_Au5.s9.g15686.t2.
- H2O + 1-(5-Phosphoribosyl)-ATP -> Diphosphate + H+ + 1-(5-Phosphoribosyl)-AMP in the cytosol. phosphoribosyl-ATP diphosphatase, cytosol, encoded by CRv4_Au5.s13.g4599.t1.
- H2O + 1-(5-Phosphoribosyl)-AMP -> 1-(5-Phosphoribosyl)-5-[(5-phosphoribosylamino)methylideneamino]imidazole-4-carboxamide in the cytosol. phosphoribosyl-AMP cyclohydrolase, cytosol, encoded by CRv4_Au5.s13.g4599.t1.
- 1-(5-Phosphoribosyl)-5-[(5-phosphoribosylamino)methylideneamino]imidazole-4-carboxamide -> 5-[(5-phospho-1-deoxyribulos-1-ylamino)methylideneamino]-1-(5-phosphoribosyl)imidazole-4-carboxamide in the cytosol. 1-(5-phosphoribosyl)-5-[(5-phosphoribosylamino)methylideneamino]imidazole-4-carboxamide isomerase, cytosol, encoded by CRv4_Au5.s11.g2709.t1 or CRv4_Au5.s12.g2979.t1.
- Diphosphate + Orotidine 5'-phosphate <-> 5-Phospho-alpha-D-ribose 1-diphosphate + Orotate in the cytosol. orotate phosphoribosyltransferase, encoded by CRv4_Au5.s1.g1947.t1.
- O2 + (S)-Dihydroorotate <-> Orotate + Hydrogen peroxide in the cytosol. dihydroorotate oxidase, encoded by CRv4_Au5.s6.g13154.t1.
- 4,4-Dimethyl-5alpha-cholesta-8,14,24-trien-3beta-ol + H+ + NADPH <-> NADP+ + 4,4-dimethyl-5alpha-cholesta-8,24-dien-3beta-ol in the cytosol. 4,4-dimethyl-5alpha-cholesta-8,24-dien-3beta-ol:NADP+ D14-oxidoreductase, encoded by CRv4_Au5.s2.g8341.t1.
- trans,trans-Farnesyl diphosphate + Isopentenyl diphosphate -> H+ + Diphosphate + Geranylgeranyl diphosphate in the chloroplast. geranylgeranyl diphosphate synthase, encoded by CRv4_Au5.s12.g2763.t1.
- Isopentenyl diphosphate -> Dimethylallyl diphosphate in the cytosol. isopentenyl-diphosphate Delta-isomerase, encoded by CRv4_Au5.s8.g15097.t1 or CRv4_Au5.s44.g11901.t1.
- Isopentenyl diphosphate + Dimethylallyl diphosphate -> Diphosphate + Geranyl diphosphate in the cytosol. geranyl pyrophosphate synthase, encoded by CRv4_Au5.s12.g2763.t1.
- Geranyl diphosphate + Isopentenyl diphosphate -> Diphosphate + trans,trans-Farnesyl diphosphate in the cytosol. farnesyl pyrophosphate synthase, encoded by CRv4_Au5.s3.g11293.t1.
- trans,trans-Farnesyl diphosphate + Isopentenyl diphosphate -> Diphosphate + trans,trans,cis-Geranylgeranyl diphosphate in the cytosol. trans,trans,cis-geranylgeranyl diphosphate synthase, encoded by CRv4_Au5.s17.g7809.t1.
- (S)-Squalene-2,3-epoxide <-> Lanosterol in the cytosol. lanosterol synthase, no gene assigned.
- NAD+ + CoA + Butanal -> H+ + NADH + Butanoyl-CoA in the cytosol. butanal:NAD+ oxidoreductase (CoA-acylating), encoded by CRv4_Au5.s20.g8212.t1.
- NADPH + H+ + Butanal -> 1-Butanol + NADP+ in the cytosol. butanol synthase (NADPH), encoded by CRv4_Au5.s2.g9503.t1.
- NAD+ + (R)-3-Hydroxybutanoate <-> Acetoacetate + NADH + H+ in the mitochondria. 3-Hydroxybutanoate:NAD+ oxidoreductase, mitochondria, encoded by CRv4_Au5.s7.g14479.t1.
- NAD+ + H2O + Succinic semialdehyde -> Succinate + NADH + 2 H+ in the mitochondria. succinate-semialdehyde:NAD+ oxidoreductase, mitochondria, encoded by CRv4_Au5.s8.g15095.t1.
- CoA + GTP + Succinate <-> Succinyl-CoA + GDP + Phosphate in the mitochondria. succinyl-CoA ligase (GDP-forming), encoded by CRv4_Au5.s17.g7113.t1 and CRv4_Au5.s3.g11021.t1.
- Ubiquinone + Succinate <-> Ubiquinol + Fumarate in the mitochondria. succinate dehydrogenase (ubiquinone), encoded by CRv4_Au5.s14.g5444.t1 and CRv4_Au5.s6.g12681.t1.
- Succinate + FAD -> FADH2 + Fumarate in the mitochondria. succinate dehydrogenase Complex II, encoded by CRv4_Au5.s1.g1377.t1.
- H+ + NADPH + 3-Phospho-D-glyceroyl phosphate -> Phosphate + D-glyceraldehyde 3-phosphate + NADP+ in the chloroplast. glyceraldehyde-3-phosphate dehydrogenase (NADP+) (phosphorylating), encoded by CRv4_Au5.s1.g1191.t1.
- H+ + NADPH + Oxaloacetate -> L-Malate + NADP+ in the chloroplast. malate dehydrogenase (NADP+), encoded by CRv4_Au5.s9.g15688.t1.
- L-Malate + NADP+ <-> NADPH + CO2 + Pyruvate in the chloroplast. malate dehydrogenase (oxaloacetate decarboxylating) (NADP+), encoded by CRv4_Au5.s14.g5651.t1 or CRv4_Au5.s14.g5652.t1 or CRv4_Au5.s6.g12423.t1.
- NAD+ + L-Malate -> NADH + Pyruvate + CO2 in the mitochondria. malate dehydrogenase (decarboxylating), encoded by CRv4_Au5.s6.g12772.t1.
- Reduced thioredoxin + Thiosulfate + O-Acetyl-L-serine -> H+ + L-Cysteine + Acetate + HSO3- + Oxidized thioredoxin in the chloroplast. cysteine synthase, thioredoxin, encoded by (CRv4_Au5.s23.g9860.t1 and CRv4_Au5.s8.g14815.t1) or (CRv4_Au5.s23.g9860.t1 and CRv4_Au5.s16.g6345.t1) or (CRv4_Au5.s23.g9860.t1 and CRv4_Au5.s3.g10608.t1) or (CRv4_Au5.s23.g9860.t1 and CRv4_Au5.s16.g6764.t2) or (CRv4_Au5.s5.g12205.t1 and CRv4_Au5.s8.g14815.t1) or (CRv4_Au5.s5.g12205.t1 and CRv4_Au5.s16.g6345.t1) or (CRv4_Au5.s5.g12205.t1 and CRv4_Au5.s3.g10608.t1) or (CRv4_Au5.s5.g12205.t1 and CRv4_Au5.s16.g6764.t2) or (CRv4_Au5.s5.g12205.t2 and CRv4_Au5.s8.g14815.t1) or (CRv4_Au5.s5.g12205.t2 and CRv4_Au5.s16.g6345.t1) or (CRv4_Au5.s5.g12205.t2 and CRv4_Au5.s3.g10608.t1) or (CRv4_Au5.s5.g12205.t2 and CRv4_Au5.s16.g6764.t2) or (CRv4_Au5.s14.g5492.t1 and CRv4_Au5.s8.g14815.t1) or (CRv4_Au5.s14.g5492.t1 and CRv4_Au5.s16.g6345.t1) or (CRv4_Au5.s14.g5492.t1 and CRv4_Au5.s3.g10608.t1) or (CRv4_Au5.s14.g5492.t1 and CRv4_Au5.s16.g6764.t2) or (CRv4_Au5.s10.g563.t1 and CRv4_Au5.s8.g14815.t1) or (CRv4_Au5.s10.g563.t1 and CRv4_Au5.s16.g6345.t1) or (CRv4_Au5.s10.g563.t1 and CRv4_Au5.s3.g10608.t1) or (CRv4_Au5.s10.g563.t1 and CRv4_Au5.s16.g6764.t2).
- 6 Reduced ferredoxin + HSO3- -> 6 H+ + 3 H2O + 6 Oxidized ferredoxin + Hydrogen sulfide in the chloroplast. sulfite reductase (ferredoxin), encoded by (CRv4_Au5.s8.g14777.t1 and CRv4_Au5.s1.g1092.t1) or (CRv4_Au5.s8.g14777.t1 and CRv4_Au5.s12.g2838.t1) or (CRv4_Au5.s8.g14777.t1 and CRv4_Au5.s6.g13230.t1).
- tRNA(Cys) + ATP + L-Cysteine -> Diphosphate + L-Cysteinyl-tRNA(Cys) + AMP in the cytosol. cysteine---tRNA ligase, encoded by CRv4_Au5.s3.g10547.t1 or CRv4_Au5.s23.g9855.t1.
- CoA + Acetoacetyl-CoA <-> 2 Acetyl-CoA in the glyoxysome. Acetyl-CoA:acetyl-CoA C-acetyltransferase, encoded by CRv4_Au5.s2.g9723.t1.
- 3-Oxodecanoyl-CoA + CoA <-> Octanoyl-CoA (n-C8:0CoA) + Acetyl-CoA in the glyoxysome. Octanoyl-CoA:acetyl-CoA C-acyltransferase, encoded by CRv4_Au5.s17.g7516.t1.
- 3-Oxododecanoyl-CoA + CoA <-> Acetyl-CoA + Decanoyl-CoA (n-C10:0CoA) in the glyoxysome. Decanoyl-CoA:acetyl-CoA C-acyltransferase, encoded by CRv4_Au5.s17.g7516.t1.
- 3-Oxotetradecanoyl-CoA + CoA <-> Dodecanoyl-CoA (n-C12:0CoA) + Acetyl-CoA in the glyoxysome. Lauroyl-CoA:acetyl-CoA C-acyltransferase, encoded by CRv4_Au5.s17.g7516.t1.
- CoA + 3-Oxohexadecanoyl-CoA <-> Acetyl-CoA + Tetradecanoyl-CoA (n-C14:0CoA) in the glyoxysome. myristoyl-CoA:acetylCoA C-myristoyltransferase, encoded by CRv4_Au5.s17.g7516.t1.
- Acetyl-CoA + H2O + Glyoxylate -> H+ + L-Malate + CoA in the glyoxysome. malate synthase, glyoxysomal, encoded by CRv4_Au5.s1.g2123.t1.
- H+ + NADH + Oxaloacetate <-> L-Malate + NAD+ in the glyoxysome. malate dehydrogenase (NAD), encoded by CRv4_Au5.s10.g117.t1.
- Acetyl-CoA + H2O + Oxaloacetate -> H+ + CoA + Citrate in the glyoxysome. citrate synthase, glyoxysomal, encoded by CRv4_Au5.s3.g10140.t1.
- linoleic acid (all cis C18:2) n-6 + ATP + CoA -> Diphosphate + linoleic coenzyme A + AMP in the cytosol. Linoleic acid:CoA ligase (AMP-forming), encoded by CRv4_Au5.s12.g3222.t1 or CRv4_Au5.s13.g4399.t1 or CRv4_Au5.s3.g10787.t1.
- O2 + H+ + linoleic coenzyme A + NADH -> 2 H2O + NAD+ + gamma-linolenoyl-CoA in the cytosol. Linoleoyl-CoA, hydrogen-donor:oxygen oxidoreductase, encoded by CRv4_Au5.s1.g1719.t1.
- alpha-Linolenic acid, C18:3, n-3 + ATP + CoA -> Diphosphate + alpha-Linolenoyl-CoA + AMP in the cytosol. alpha-Linolenic acid:CoA ligase (AMP-forming), encoded by CRv4_Au5.s12.g3222.t1 or CRv4_Au5.s13.g4399.t1 or CRv4_Au5.s3.g10787.t1.
- ATP + gamma-linolenic acid + CoA -> Diphosphate + gamma-linolenoyl-CoA + AMP in the cytosol. gamma-Linolenic acid:CoA ligase (AMP-forming), encoded by CRv4_Au5.s12.g3222.t1 or CRv4_Au5.s13.g4399.t1 or CRv4_Au5.s3.g10787.t1.
- 2-Amino-4-hydroxy-6-(D-erythro-1,2,3-trihydroxypropyl)-7,8-dihydropteridine <-> Glycolaldehyde + 2-Amino-4-hydroxy-6-hydroxymethyl-7,8-dihydropteridine in the cytosol. 2-Amino-4-hydroxy-6-(D-erythro-1,2,3-trihydroxypropyl)-7,8-dihydropteridine glycolaldehyde-lyase, encoded by CRv4_Au5.s2.g8749.t1.
- ATP + D-Mannose -> H+ + ADP + D-Mannose 6-phosphate in the cytosol. ATP:D-mannose 6-phosphotransferase, encoded by CRv4_Au5.s1.g1623.t1 or CRv4_Au5.s2.g9153.t1.
- D-Mannose 6-phosphate <-> D-mannose 1-phosphate in the cytosol. D-Mannose 6-phosphate 1,6-phosphomutase, encoded by CRv4_Au5.s1.g2118.t1 or CRv4_Au5.s14.g5595.t1.
- H+ + D-mannose 1-phosphate + GTP -> GDP-D-mannose + Diphosphate in the cytosol. GTP:alpha-D-mannose-1-phosphate guanylyltransferase, encoded by CRv4_Au5.s16.g6509.t1.
- Oxidized glutathione + NADPH + H+ -> 2 Reduced glutathione + NADP+ in the cytosol. glutathione-disulfide reductase (NADP), encoded by CRv4_Au5.s2.g9452.t1 or CRv4_Au5.s6.g12638.t1.
- NAD+ + Reduced glutathione + (R)-Lactaldehyde -> H+ + NADH + (R)-S-Lactoylglutathione in the cytosol. (R)-Lactaldehyde:NAD+ oxidoreductase (glutathione-formylating), encoded by CRv4_Au5.s12.g3931.t1 or CRv4_Au5.s12.g3932.t1 or CRv4_Au5.s7.g13868.t1.
- H+ + NADPH + Oxidized glutathione -> 2 Reduced glutathione + NADP+ in the chloroplast. glutathione-disulfide reductase (NADP), chloroplast, encoded by CRv4_Au5.s2.g9452.t1 or CRv4_Au5.s6.g12638.t1.
- NADPH + H+ + Oxidized glutathione -> NADP+ + 2 Reduced glutathione in the mitochondria. glutathione-disulfide reductase (NADP), mitochondria, encoded by CRv4_Au5.s2.g9452.t1 or CRv4_Au5.s6.g12638.t1.
- ATP + octadecenoate (18:1(9Z)) + CoA -> Diphosphate + (9Z)-octadecenoyl-coa + AMP in the cytosol. long-chain acyl-CoA synthetase (18:1(9Z)), encoded by CRv4_Au5.s12.g3222.t1 or CRv4_Au5.s13.g4399.t1 or CRv4_Au5.s3.g10787.t1.
- tRNA(Gly) + ATP + Glycine -> Diphosphate + Glycyl-tRNA(Gly) + AMP in the cytosol. glycine---tRNA ligase, encoded by CRv4_Au5.s10.g308.t1 or CRv4_Au5.s5.g12019.t1.
- L-Serine + ATP + tRNA(Ser) -> Diphosphate + L-Seryl-tRNA(Ser) + AMP in the cytosol. serine---tRNA ligase, encoded by CRv4_Au5.s2.g8460.t1 or CRv4_Au5.s3.g10935.t1.
- L-Threonine + tRNA(Thr) + ATP -> Diphosphate + L-Threonyl-tRNA(Thr) + AMP in the cytosol. threonine---tRNA ligase, encoded by CRv4_Au5.s10.g84.t1 or CRv4_Au5.s6.g12864.t1.
- tRNA(Thr) + ATP + L-Threonine -> AMP + L-Threonyl-tRNA(Thr) + Diphosphate in the mitochondria. threonine---tRNA ligase, mitochondria, encoded by CRv4_Au5.s6.g12864.t1.
- 3-Phospho-D-glyceroyl phosphate + H2O -> Phosphate + H+ + 3-Phospho-D-glycerate in the cytosol. Acylphosphatase, encoded by CRv4_Au5.s12.g3901.t1.
- PQQ (Pyrroloquinoline-quinone) oxidized form + Ethanol -> H+ + PQQ (pyrroloquinoline-quinone) reduced form + Acetaldehyde in the glyoxysome. alcohol dehydrogenase, encoded by CRv4_Au5.s27.g10026.t1.
- 3-Phospho-D-glyceroyl phosphate + H+ + NADH -> Phosphate + NAD+ + D-glyceraldehyde 3-phosphate in the cytosol. glyceraldehyde-3-phosphate dehydrogenase (phosphorylating), encoded by CRv4_Au5.s7.g14516.t1.
- beta-D-glucose + ATP -> beta-D-glucose 6-phosphate + H+ + ADP in the cytosol. Glucokinase/hexokinase (glc-B), encoded by CRv4_Au5.s1.g1623.t1 or CRv4_Au5.s2.g9153.t1.
- beta-D-glucose 6-phosphate <-> beta-D-Fructose 6-phosphate in the cytosol. glucose-6-phosphate isomerase (g6p-B), encoded by CRv4_Au5.s3.g10657.t3.
- ATP + Citrate + CoA -> Acetyl-CoA + ADP + Oxaloacetate + Phosphate in the cytosol. ATP citrate synthase, encoded by CRv4_Au5.s2.g8575.t1 and CRv4_Au5.s5.g12182.t1.
- H2O + 10-Formyltetrahydrofolate -> H+ + Formate + 5,6,7,8-Tetrahydrofolate in the cytosol. Formyltetrahydrofolate deformylase, encoded by CRv4_Au5.s10.g257.t1 or CRv4_Au5.s12.g4273.t1.
- H+ + NADH + Glyoxylate -> Glycolate + NAD+ in the cytosol. Glycerate dehydrogenase, encoded by CRv4_Au5.s6.g13306.t1.
- O2 + Glycolate -> Hydrogen peroxide + Glyoxylate in the glyoxysome. (S)-2-hydroxy-acid oxidase, encoded by CRv4_Au5.s3.g10576.t1.
- L-Alanine + Glyoxylate -> Pyruvate + Glycine in the glyoxysome. alanine---glyoxylate aminotransferase, glyoxysome, encoded by CRv4_Au5.s3.g10803.t1.
- H2O + Imidazole-4-acetaldehyde + NAD+ -> Imidazole-4-acetate + 2 H+ + NADH in the cytosol. aldehyde dehydrogenase (NAD+), Imidazole-4-acetate forming, encoded by CRv4_Au5.s12.g3076.t1.
- ATP + L-Histidine + tRNA(His) -> L-Histidyl-tRNA(His) + Diphosphate + AMP in the cytosol. histidine---tRNA ligase, encoded by CRv4_Au5.s2.g9075.t1.
- ATP + 1D-myo-Inositol 1,4,5-trisphosphate -> 1D-myo-Inositol 1,4,5,6-tetrakisphosphate + ADP + H+ in the nucleus. ATP:1D-myo-inositol-1,4,5-trisphosphate 6-phosphotransferase, nucleus, encoded by CRv4_Au5.s12.g4174.t1.
- H2O + 1D-myo-Inositol 1,3,4,5-tetrakisphosphate -> Phosphate + 1D-myo-Inositol 1,3,4-trisphosphate in the cytosol. D-myo-Inositol 1,3,4,5-tetrakisphosphate 5-phosphohydrolase, encoded by CRv4_Au5.s7.g14478.t1.
- ATP + 1D-myo-Inositol 1,3,4-trisphosphate -> H+ + ADP + 1D-myo-Inositol 1,3,4,6-tetrakisphosphate in the cytosol. ATP:1D-myo-inositol-1,3,4-trisphosphate 6-phosphotransferase, encoded by CRv4_Au5.s1.g1337.t1.
- H2O + 1D-myo-Inositol 1,3,4-trisphosphate -> Phosphate + 1D-myo-Inositol 3,4-bisphosphate in the cytosol. D-myo-Inositol 1,3,4-trisphosphate 1-phosphohydrolase, encoded by CRv4_Au5.s1.g1576.t1.
- H2O + 1D-myo-Inositol 3,4-bisphosphate -> Phosphate + 1D-myo-Inositol 3-phosphate in the cytosol. D-myo-Inositol-3,4-bisphosphate 4-phosphohydrolase, encoded by CRv4_Au5.s17.g7885.t1.
- myo-Inositol + O2 -> H2O + D-Glucuronate + H+ in the cytosol. myo-Inositol:oxygen oxidoreductase, encoded by CRv4_Au5.s1.g1489.t1.
- H2O + 1D-myo-Inositol 1,4,5-trisphosphate -> Phosphate + 1D-myo-Inositol 1,4-bisphosphate in the cytosol. D-myo-Inositol-1,4,5-trisphosphate 5-phosphohydrolase, encoded by CRv4_Au5.s7.g14478.t1.
- H2O + 1D-myo-Inositol 1,4-bisphosphate -> Phosphate + 1D-myo-Inositol 4-phosphate in the cytosol. D-myo-Inositol-1,4-bisphosphate 1-phosphohydrolase, encoded by CRv4_Au5.s1.g1576.t1.
- CoA + Malonate semialdehyde + NAD+ -> NADH + Acetyl-CoA + CO2 in the mitochondria. methylmalonate-semialdehyde dehydrogenase (acylating), encoded by CRv4_Au5.s16.g6565.t1.
- LL-2,6-Diaminoheptanedioate <-> meso-2,6-Diaminoheptanedioate in the cytosol. diaminopimelate epimerase, encoded by CRv4_Au5.s5.g12095.t1.
- tRNA(Lys) + ATP + L-Lysine -> AMP + L-Lysine-tRNA (Lys) + Diphosphate in the mitochondria. lysine---tRNA ligase, encoded by CRv4_Au5.s3.g10365.t1 or CRv4_Au5.s6.g13321.t1.
- H2O + Methylamine + O2 <-> Formaldehyde + Ammonium + Hydrogen peroxide in the cytosol. methylamine:oxygen oxidoreductase (deaminating) (copper-containing), encoded by CRv4_Au5.s1.g987.t1.
- H2O + 2-Hydroxy-3-keto-5-methylthiopentenyl-1-phosphate -> Phosphate + 1,2-Dihydroxy-5-(methylthio)pent-1-en-3-one in the cytosol. acireductone synthase, phosphate forming, no gene assigned.
- O2 + 1,2-Dihydroxy-5-(methylthio)pent-1-en-3-one -> Carbon monoxide + H+ + Formate + 3-(Methylthio)propionic acid in the cytosol. acireductone dioxygenase, CO forming, encoded by CRv4_Au5.s12.g3921.t1.
- H2O + S-Adenosyl-L-homocysteine <-> L-Homocysteine + Adenosine in the cytosol. adenosylhomocysteinase, encoded by CRv4_Au5.s3.g11226.t1.
- H2O + H+ + Adenosine -> Inosine + Ammonium in the cytosol. adenosine deaminase, encoded by CRv4_Au5.s3.g10375.t1 or CRv4_Au5.s5.g12268.t1.
- ATP + Adenosine -> H+ + ADP + AMP in the cytosol. adenosine kinase, encoded by CRv4_Au5.s3.g11232.t1.
- H2O + Adenosine -> Adenine + D-Ribose in the cytosol. Adenosine ribohydrolase, encoded by CRv4_Au5.s4.g11759.t1.
- 5-Methylthio-D-ribose + ATP -> H+ + ADP + 5-Methylthio-5-deoxy-D-ribose 1-phosphate in the cytosol. S-methyl-5-thioribose kinase, encoded by CRv4_Au5.s16.g6522.t1.
- NAD+ + ATP -> H+ + ADP + NADP+ in the cytosol. ATP:NAD+ 2'-phosphotransferase, encoded by CRv4_Au5.s12.g4274.t1 or CRv4_Au5.s7.g13893.t1.
- ATP + H+ + Nicotinate D-ribonucleotide <-> Deamino-NAD+ + Diphosphate in the nucleus. ATP:nicotinamide-nucleotide adenylyltransferase, nucleus, encoded by CRv4_Au5.s14.g5596.t1.
- Phosphate + NAD+ -> H2O + NADP+ in the cytosol. NADP+ 2'-phosphohydrolase, no gene assigned.
- H2O + Nicotinamide -> Ammonium + Nicotinate in the cytosol. nicotinamide amidohydrolase, encoded by CRv4_Au5.s10.g610.t1 or CRv4_Au5.s2.g8432.t1.
- H2O + NMN -> Phosphate + N-Ribosylnicotinamide in the cytosol. nicotinamide ribonucleotide phosphohydrolase, encoded by CRv4_Au5.s3.g10755.t1 or CRv4_Au5.s3.g10757.t1 or CRv4_Au5.s3.g10758.t1.
- H2O + acetamide -> Acetate + H+ + Ammonium in the cytosol. acetamidase, encoded by CRv4_Au5.s2.g8866.t1 or CRv4_Au5.s18.g7992.t1.
- H2O + NADP+ + 10-Formyltetrahydrofolate -> CO2 + NADPH + H+ + 5,6,7,8-Tetrahydrofolate in the cytosol. 10-formyltetrahydrofolate:NADP+ oxidoreductase, encoded by CRv4_Au5.s12.g3076.t1.
- Dephospho-CoA + ATP -> H+ + ADP + CoA in the cytosol. ATP:dephospho-CoA 3'-phosphotransferase, encoded by CRv4_Au5.s10.g369.t1 or CRv4_Au5.s13.g4785.t1.
- ATP + (R)-Pantothenate -> H+ + ADP + D-4'-Phosphopantothenate in the cytosol. ATP:pantothenate 4'-phosphotransferase, encoded by CRv4_Au5.s13.g4514.t1 or CRv4_Au5.s13.g4889.t1.
- ATP + D-4'-Phosphopantothenate + L-Cysteine -> Diphosphate + H+ + N-((R)-4-Phosphopantothenoyl)-L-cysteine + AMP in the cytosol. 4'-Phosphopantothenate:L-cysteine ligase, encoded by CRv4_Au5.s1.g1928.t1.
- (R)-Pantoate + NADP+ <-> NADPH + H+ + 2-Dehydropantoate in the mitochondria. Pantoate:NADP+ 2-oxidoreductase, mitochondria, encoded by CRv4_Au5.s3.g10421.t1.
- NADP+ + 6-Phospho-D-gluconate -> CO2 + NADPH + D-Ribulose 5-phosphate in the cytosol. phosphogluconate dehydrogenase, encoded by CRv4_Au5.s12.g3600.t2.
- Ammonium + chorismate -> H+ + H2O + Anthranilate + Pyruvate in the chloroplast. Anthranilate synthase, ammonia, encoded by CRv4_Au5.s14.g5467.t1.
- H+ + Prephenate -> H2O + CO2 + Phenylpyruvate in the cytosol. Prephenate dehydratase, encoded by CRv4_Au5.s6.g12632.t1.
- NAD+ + Prephenate -> CO2 + NADH + 3-(4-Hydroxyphenyl)pyruvate in the chloroplast. Prephenate:NAD+ oxidoreductase(decarboxylating), no gene assigned.
- tRNA(Trp) + L-Tryptophan + ATP -> Diphosphate + L-Tryptophanyl-tRNA(Trp) + AMP in the cytosol. tryptophan---tRNA ligase, encoded by CRv4_Au5.s12.g3513.t1 or CRv4_Au5.s56.g12345.t1.
- tRNA(Tyr) + ATP + L-Tyrosine -> Diphosphate + L-Tyrosyl-tRNA(Tyr) + AMP in the cytosol. tyrosine---tRNA ligase, encoded by CRv4_Au5.s1.g2163.t1 or CRv4_Au5.s13.g5180.t1.
- L-Arginine + H+ -> Agmatine + CO2 in the mitochondria. arginine decarboxylase, mitochondrial, encoded by CRv4_Au5.s2.g8904.t1.
- H2O + 3-Hydroxypropionyl-CoA -> H+ + CoA + 3-Hydroxypropanoate in the cytosol. 3-hydroxyisobutyryl-CoA hydrolase, encoded by CRv4_Au5.s13.g5040.t1.
- 3-Hydroxypropionyl-CoA <-> Propenoyl-CoA + H2O in the mitochondria. 3-Hydroxypropionyl-CoA hydro-lyase, mitochondria, encoded by CRv4_Au5.s10.g896.t1 or CRv4_Au5.s16.g6952.t1 or CRv4_Au5.s3.g10962.t1.
- Propionate (n-C3:0) + ATP + CoA -> Diphosphate + Propanoyl-CoA + AMP in the cytosol. Propanoate:CoA ligase (AMP-forming), cytosol, encoded by CRv4_Au5.s23.g9850.t1.
- N6-(1,2-Dicarboxyethyl)-AMP -> Fumarate + AMP in the cytosol. N6-(1,2-dicarboxyethyl)AMP AMP-lyase (fumarate-forming), encoded by CRv4_Au5.s13.g4375.t1.
- ATP -> Diphosphate + cAMP in the cytosol. adenylate cyclase, encoded by CRv4_Au5.s1.g2037.t1.
- H2O + cAMP -> H+ + AMP in the cytosol. adenosine 3',5'-phosphate 5'-nucleotidohydrolase, encoded by CRv4_Au5.s12.g3057.t1 or CRv4_Au5.s12.g3265.t1 or CRv4_Au5.s14.g5412.t1 or CRv4_Au5.s14.g5413.t1 or CRv4_Au5.s14.g5413.t2 or CRv4_Au5.s15.g6002.t1 or CRv4_Au5.s7.g14281.t1 or CRv4_Au5.s18.g7954.t1.
- Adenosine + ATP -> AMP + ADP + H+ in the mitochondria. adenosine kinase, mitochondria, encoded by CRv4_Au5.s3.g11232.t1.
- H2O + ADP -> Phosphate + H+ + AMP in the cytosol. ADP-apyrase, encoded by CRv4_Au5.s6.g12868.t1.
- H2O + AMP -> Phosphate + Adenosine in the cytosol. AMP-5'-nucleotidase, encoded by CRv4_Au5.s10.g777.t1 or CRv4_Au5.s13.g4526.t1.
- H2O + H+ + AMP -> Ammonium + IMP in the cytosol. AMP deaminase, encoded by CRv4_Au5.s12.g3698.t1.
- H2O + ADPribose -> alpha-D-Ribose 5-phosphate + 2 H+ + AMP in the cytosol. ADP-ribose diphosphatase, encoded by CRv4_Au5.s16.g6223.t3 or CRv4_Au5.s3.g10936.t1 or CRv4_Au5.s3.g10937.t1.
- alpha-D-Ribose 5-phosphate + ATP -> 5-Phospho-alpha-D-ribose 1-diphosphate + H+ + AMP in the cytosol. ribose-phosphate diphosphokinase, encoded by CRv4_Au5.s8.g15040.t1 or CRv4_Au5.s9.g15363.t1.
- Allantoate + H+ + H2O -> Ammonium + Ureidoglycine + CO2 in the mitochondria. allantoate amidinohydrolase (decarboxylating), encoded by CRv4_Au5.s13.g4678.t1.
- ATP + AMP -> 2 ADP in the cytosol. ATP:AMP phosphotransferase, encoded by CRv4_Au5.s12.g4215.t1 or CRv4_Au5.s2.g8436.t1 or CRv4_Au5.s8.g15005.t1.
- AMP + ATP -> 2 ADP in the mitochondria. ATP:AMP phosphotransferase, mitochondria, encoded by CRv4_Au5.s2.g8436.t1 or CRv4_Au5.s8.g15005.t1.
- dAMP + ATP -> ADP + dADP in the cytosol. ATP:dAMP phosphotransferase, encoded by CRv4_Au5.s12.g4215.t1 or CRv4_Au5.s2.g8436.t1 or CRv4_Au5.s8.g15005.t1.
- ATP + GDP -> ADP + GTP in the cytosol. ATP:GDP phosphotransferase, encoded by CRv4_Au5.s12.g4237.t1 or CRv4_Au5.s16.g6072.t1 or CRv4_Au5.s16.g6147.t1 or CRv4_Au5.s26.g9990.t1.
- IDP + ATP -> ADP + ITP in the mitochondria. ATP:IDP phosphotransferase, mitochondria, encoded by CRv4_Au5.s26.g9990.t1.
- H2O + ATP -> Phosphate + H+ + ADP in the cytosol. ATP phosphohydrolase, encoded by CRv4_Au5.s16.g6694.t1 or CRv4_Au5.s1.g1728.t1 or CRv4_Au5.s6.g12868.t1.
- H2O + dAMP <-> Phosphate + Deoxyadenosine in the cytosol. 2'-Deoxyadenosine 5'-monophosphate phosphohydrolase, encoded by CRv4_Au5.s10.g777.t1 or CRv4_Au5.s13.g4526.t1.
- H2O + H+ + Deoxyadenosine -> Deoxyinosine + Ammonium in the cytosol. adenosine deaminase, encoded by CRv4_Au5.s3.g10375.t1 or CRv4_Au5.s5.g12268.t1.
- H2O + Guanosine 3',5'-bis(diphosphate) <-> Diphosphate + GDP in the cytosol. guanosine-3',5'-bis(diphosphate) 3'-diphosphatase, encoded by CRv4_Au5.s3.g10351.t1.
- H2O + GDP -> Phosphate + H+ + GMP in the cytosol. GDP-apyrase, encoded by CRv4_Au5.s6.g12868.t1.
- ATP + L-Glutamine + Xanthosine 5'-phosphate + H2O -> AMP + L-Glutamate + 4 H+ + Diphosphate + GMP in the mitochondria. GMP synthase (glutamine-hydrolysing), mitochondria, encoded by CRv4_Au5.s2.g8657.t1.
- H2O + GTP -> Phosphate + H+ + GDP in the cytosol. GTP-apyrase, encoded by CRv4_Au5.s6.g12868.t1.
- Phosphoenolpyruvate + H+ + GDP -> Pyruvate + GTP in the cytosol. GTP:pyruvate 2-O-phosphotransferase, Cytosol, encoded by CRv4_Au5.s12.g3734.t1 or CRv4_Au5.s2.g9759.t1.
- dADP + ATP -> dATP + ADP in the mitochondria. nucleoside-diphosphate kinase, mitochondria, encoded by CRv4_Au5.s26.g9990.t1.
- H2O + GTP -> Diphosphate + GMP + H+ in the cytosol. nucleoside-triphosphate diphosphatase (GTP), encoded by CRv4_Au5.s11.g2513.t1.
- H2O + XTP -> Diphosphate + Xanthosine 5'-phosphate + H+ in the cytosol. nucleoside-triphosphate diphosphatase (XTP), encoded by CRv4_Au5.s11.g2513.t1.
- H2O + Guanosine -> Guanine + D-Ribose in the cytosol. ribosylpyrimidine nucleosidase, encoded by CRv4_Au5.s4.g11759.t1.
- H+ + ATP + Sulfate -> Diphosphate + Adenosine 5'-phosphosulfate in the cytosol. sulfate adenylyltransferase, encoded by CRv4_Au5.s2.g8949.t1 or CRv4_Au5.s3.g11218.t1.
- ATP + Adenosine 5'-phosphosulfate -> 3'-Phosphoadenylyl sulfate + H+ + ADP in the cytosol. ATP:adenylylsulfate 3'-phosphotransferase, encoded by CRv4_Au5.s16.g6603.t1.
- ATP + CDP -> ADP + CTP in the mitochondria. ATP:CDP phosphotransferase, mitochondria, encoded by CRv4_Au5.s26.g9990.t1.
- ATP + CMP -> CDP + ADP in the cytosol. ATP:CMP phosphotransferase, encoded by CRv4_Au5.s1.g1566.t1 or CRv4_Au5.s2.g8679.t1.
- ATP + dCDP -> ADP + dCTP in the mitochondria. ATP:dCDP phosphotransferase, mitochondria, encoded by CRv4_Au5.s26.g9990.t1.
- ATP + dCMP -> dCDP + ADP in the cytosol. ATP:dCMP phosphotransferase, encoded by CRv4_Au5.s1.g1566.t1 or CRv4_Au5.s2.g8679.t1.
- ATP + dTDP -> ADP + dTTP in the mitochondria. ATP:dTDP phosphotransferase, mitochondria, encoded by CRv4_Au5.s26.g9990.t1.
- ATP + dUDP -> ADP + dUTP in the mitochondria. ATP:dUDP phosphotransferase, mitochondria, encoded by CRv4_Au5.s26.g9990.t1.
- UDP + ATP -> UTP + ADP in the cytosol. ATP:UDP phosphotransferase, encoded by CRv4_Au5.s12.g4237.t1 or CRv4_Au5.s16.g6072.t1 or CRv4_Au5.s16.g6147.t1 or CRv4_Au5.s26.g9990.t1.
- UTP + ATP + Ammonium -> Phosphate + CTP + 2 H+ + ADP in the cytosol. UTP:ammonia ligase (ADP-forming), encoded by CRv4_Au5.s9.g15596.t1.
- UTP + H2O -> UDP + Phosphate + H+ in the cytosol. UTP phosphohydrolase, encoded by CRv4_Au5.s6.g12868.t1.
- UTP + H2O -> Diphosphate + UMP + H+ in the cytosol. Uridine triphosphate pyrophosphohydrolase, encoded by CRv4_Au5.s11.g2513.t1.
- H2O + UMP -> Phosphate + Uridine in the cytosol. Uridine 5'-monophosphate phosphohydrolase, encoded by CRv4_Au5.s10.g777.t1 or CRv4_Au5.s13.g4526.t1.
- Uridine + ATP -> H+ + UMP + ADP in the cytosol. ATP:uridine 5'-phosphotransferase, encoded by CRv4_Au5.s13.g4539.t1 or CRv4_Au5.s16.g6690.t1 or CRv4_Au5.s2.g8820.t1.
- Uridine + GTP -> UMP + H+ + GDP in the cytosol. GTP:uridine 5'-phosphotransferase, encoded by CRv4_Au5.s13.g4539.t1 or CRv4_Au5.s16.g6690.t1 or CRv4_Au5.s2.g8820.t1.
- Uridine + ITP -> UMP + H+ + IDP in the cytosol. ITP:uridine 5'-phosphotransferase, encoded by CRv4_Au5.s13.g4539.t1 or CRv4_Au5.s16.g6690.t1 or CRv4_Au5.s2.g8820.t1.
- IDP + ATP -> ITP + ADP in the cytosol. ATP:IDP phosphotransferase, encoded by CRv4_Au5.s12.g4237.t1 or CRv4_Au5.s16.g6072.t1 or CRv4_Au5.s16.g6147.t1 or CRv4_Au5.s26.g9990.t1.
- H2O + ITP -> Diphosphate + H+ + IMP in the cytosol. Inosine 5'-triphosphate pyrophosphohydrolase, encoded by CRv4_Au5.s11.g2513.t1.
- Phosphate + H+ + IDP -> H2O + ITP in the cytosol. ITP-apyrase, encoded by CRv4_Au5.s6.g12868.t1.
- UTP + H+ + D-Glucose 1-phosphate -> Diphosphate + UDP-glucose in the cytosol. UTP---glucose-1-phosphate uridylyltransferase, encoded by CRv4_Au5.s4.g11868.t1.
- UDP-glucose <-> UDP-galactose in the cytosol. UDP-glucose 4-epimerase, encoded by CRv4_Au5.s9.g15492.t1.
- H2O + UDP-glucose + 2 NAD+ -> UDP-D-glucuronate + 3 H+ + 2 NADH in the cytosol. UDP-glucose 6-dehydrogenase, encoded by CRv4_Au5.s7.g14575.t1.
- H2O + UDP-D-glucuronate -> UDP + D-Glucuronate + H+ in the cytosol. UDP-glucuronate glucuronohydrolase, encoded by CRv4_Au5.s7.g13886.t1 or CRv4_Au5.s7.g13891.t1.
- UDP-D-glucuronate + H+ -> UDP-D-xylose + CO2 in the cytosol. UDP-glucuronate decarboxylase, encoded by CRv4_Au5.s3.g10538.t1.
- ATP + UDP -> ADP + UTP in the mitochondria. ATP:UDP phosphotransferase, mitochondria, encoded by CRv4_Au5.s26.g9990.t1.
- H2O + CMP -> Phosphate + Cytidine in the cytosol. Cytidine-5'-monophosphate phosphohydrolase, encoded by CRv4_Au5.s10.g777.t1 or CRv4_Au5.s13.g4526.t1.
- ATP + Cytidine -> H+ + ADP + CMP in the cytosol. ATP:cytidine 5'-phosphotransferase, encoded by CRv4_Au5.s13.g4539.t1 or CRv4_Au5.s16.g6690.t1 or CRv4_Au5.s2.g8820.t1.
- H2O + H+ + Cytidine -> Uridine + Ammonium in the cytosol. cytidine deaminase, encoded by CRv4_Au5.s13.g4476.t1.
- H2O + Cytidine -> Cytosine + D-Ribose in the cytosol. Cytidine ribohydrolase, encoded by CRv4_Au5.s4.g11759.t1.
- H2O + Cytosine + H+ -> Uracil + Ammonium in the cytosol. cytosine deaminase, encoded by CRv4_Au5.s12.g3266.t1.
- GTP + Cytidine -> H+ + CMP + GDP in the cytosol. GTP:cytidine 5'-phosphotransferase, encoded by CRv4_Au5.s13.g4539.t1 or CRv4_Au5.s16.g6690.t1 or CRv4_Au5.s2.g8820.t1.
- H2O + H+ + dCMP -> dUMP + Ammonium in the cytosol. dCMP aminohydrolase, encoded by CRv4_Au5.s33.g11425.t1.
- H2O + dCMP -> Phosphate + Deoxycytidine in the cytosol. 2'-Deoxycytidine 5'-monophosphate phosphohydrolase, encoded by CRv4_Au5.s10.g777.t1 or CRv4_Au5.s13.g4526.t1.
- H2O + H+ + Deoxycytidine -> Deoxyuridine + Ammonium in the cytosol. Deoxycytidine aminohydrolase, encoded by CRv4_Au5.s13.g4476.t1.
- H+ + Orotidine 5'-phosphate -> CO2 + UMP in the cytosol. orotidine-5'-phosphate decarboxylase, encoded by CRv4_Au5.s1.g1947.t1.
- UDP + H2O -> Phosphate + H+ + UMP in the cytosol. UDP phosphohydrolase, encoded by CRv4_Au5.s6.g12868.t1.
- H+ + NADPH + Acetaldehyde -> Ethanol + NADP+ in the chloroplast. alcohol dehydrogenase (ethanol, NADP), chloroplast, encoded by CRv4_Au5.s2.g9414.t1.
- NADPH + H+ + Acetaldehyde -> Ethanol + NADP+ in the cytosol. alcohol dehydrogenase (ethanol, NADP), encoded by CRv4_Au5.s2.g9414.t1.
- H+ + NADH + Acetaldehyde -> Ethanol + NAD+ in the cytosol. alcohol dehydrogenase (ethanol: NAD), encoded by CRv4_Au5.s16.g6435.t1 or CRv4_Au5.s16.g6436.t1 or CRv4_Au5.s20.g8212.t1.
- Acetaldehyde + NADH + H+ -> NAD+ + Ethanol in the mitochondria. alcohol dehydrogenase (ethanol: NAD), mitochondrial, encoded by CRv4_Au5.s16.g6435.t1 or CRv4_Au5.s16.g6436.t1 or CRv4_Au5.s20.g8212.t1.
- H2O + NAD+ + Acetaldehyde -> Acetate + 2 H+ + NADH in the cytosol. aldehyde dehydrogenase (acetaldehyde, NAD), encoded by CRv4_Au5.s12.g3076.t1.
- Acetaldehyde + NAD+ + H2O -> NADH + 2 H+ + Acetate in the mitochondria. aldehyde dehydrogenase (acetaldehyde, NAD), mitochondrial, encoded by CRv4_Au5.s12.g3076.t1.
- 2 Ferricytochrome c + D-Lactate -> 2 Ferrocytochrome c + 2 H+ + Pyruvate in the mitochondria. D-lactate dehydrogenase (cytochrome), encoded by (CRv4_Au5.s10.g346.t1 and CRv4_Au5.s12.g3518.t1) or (CRv4_Au5.s10.g346.t1 and CRv4_Au5.s15.g5828.t1) or (CRv4_Au5.s8.g14873.t1 and CRv4_Au5.s12.g3518.t1) or (CRv4_Au5.s8.g14873.t1 and CRv4_Au5.s15.g5828.t1).
- NAD+ + (R)-Lactaldehyde <-> H+ + Methylglyoxal + NADH in the cytosol. (R)-Lactaldehyde:NAD+ oxidoreductase, encoded by CRv4_Au5.s16.g6846.t1.
- 2 Ferricytochrome c + L-Lactate -> 2 Ferrocytochrome c + 2 H+ + Pyruvate in the mitochondria. L-lactate dehydrogenase (cytochrome), encoded by (CRv4_Au5.s9.g15537.t1 and CRv4_Au5.s12.g3518.t1) or (CRv4_Au5.s9.g15537.t1 and CRv4_Au5.s15.g5828.t1).
- L-Lactate + 2 Ferricytochrome c -> 2 H+ + 2 Ferrocytochrome c + Pyruvate in the glyoxysome. L-Lactate dehydrogenase (ferricytochrome), encoded by CRv4_Au5.s9.g15537.t1.
- Sphinganine 1-phosphate -> Hexadecanal + Ethanolamine phosphate in the cytosol. sphinganine 1-phosphate aldolase, encoded by CRv4_Au5.s3.g10256.t1.
- Sphingosine + ATP -> Sphingosine 1-phosphate + H+ + ADP in the cytosol. sphingosine kinase, encoded by CRv4_Au5.s12.g3675.t1.
- H2O + alpha,alpha'-Trehalose 6-phosphate -> Phosphate + Trehalose in the cytosol. trehalose-phosphatase, encoded by CRv4_Au5.s12.g3028.t1 or CRv4_Au5.s13.g5046.t1.
- NAD+ + Isocitrate -> NADH + 2-Oxoglutarate + CO2 in the mitochondria. isocitrate dehydrogenase (NAD), encoded by CRv4_Au5.s17.g7620.t1.
- NADP+ + L-Malate -> Oxaloacetate + H+ + NADPH in the flagellum. malate dehydrogenase (NADP), encoded by CRv4_Au5.s9.g15688.t1.
- O2 + L-Tryptophan -> L-Formylkynurenine in the cytosol. L-tryptophan:oxygen 2,3-oxidoreductase (decyclizing), encoded by CRv4_Au5.s17.g7248.t1 or CRv4_Au5.s17.g7318.t1.
- H2O + Allophanate + 3 H+ -> 2 CO2 + 2 Ammonium in the cytosol. allophanate hydrolase, encoded by CRv4_Au5.s8.g14667.t1.
- 2-(alpha-Hydroxyethyl)thiamine diphosphate + 2-Oxobutanoate -> (S)-2-Aceto-2-hydroxybutanoate + Thiamine diphosphate in the chloroplast. acetolactate synthase, 2-Aceto-2-hydroxybutanoate forming, encoded by CRv4_Au5.s23.g9893.t1 and CRv4_Au5.s29.g10106.t1.
- (R)-2,3-Dihydroxy-3-methylpentanoate -> H2O + (S)-3-Methyl-2-oxopentanoate in the cytosol. dihydroxy-acid dehydratase, encoded by CRv4_Au5.s4.g11753.t1.
- (R)-2,3-Dihydroxy-3-methylbutanoate -> H2O + 3-Methyl-2-oxobutanoate in the cytosol. dihydroxy-acid dehydratase, 3-Methyl-2-oxobutanoate, encoded by CRv4_Au5.s4.g11753.t1.
- H+ + NADPH + (R)-3-Hydroxy-3-methyl-2-oxopentanoate -> (R)-2,3-Dihydroxy-3-methylpentanoate + NADP+ in the chloroplast. ketol-acid reductoisomerase, (R)-2,3-Dihydroxy-3-methylpentanoate forming, encoded by CRv4_Au5.s10.g343.t1.
- (S)-2-Acetolactate <-> 3-Hydroxy-3-methyl-2-oxobutanoic acid in the chloroplast. ketol-acid reductoisomerase,  3-Hydroxy-3-methyl-2-oxobutanoic acid forming, encoded by CRv4_Au5.s10.g343.t1.
- H+ + NADPH + 3-Hydroxy-3-methyl-2-oxobutanoic acid -> NADP+ + (R)-2,3-Dihydroxy-3-methylbutanoate in the chloroplast. ketol-acid reductoisomerase, (R)-2,3-Dihydroxy-3-methylbutanoate forming, encoded by CRv4_Au5.s10.g343.t1.
- (R)-2,3-Dihydroxy-3-methylbutanoate -> 3-Methyl-2-oxobutanoate + H2O in the chloroplast. dihydroxy-acid dehydratase, 3-Methyl-2-oxobutanoate, chloroplast, encoded by CRv4_Au5.s4.g11753.t1.
- L-Leucine + tRNA(Leu) + ATP -> Diphosphate + L-Leucyl-tRNA(Leu) + AMP in the cytosol. leucine---tRNA ligase, encoded by CRv4_Au5.s13.g4634.t1 or CRv4_Au5.s6.g13269.t1.
- tRNA(Val) + ATP + L-Valine -> Diphosphate + L-Valyl-tRNA(Val) + AMP in the cytosol. valine---tRNA ligase, encoded by CRv4_Au5.s12.g3806.t1 or CRv4_Au5.s7.g14442.t1.
- Hydroxymethylglutaryl-CoA <-> 3-Methylglutaconyl-CoA + H2O in the mitochondria. methylglutaconyl-coa hydratase, encoded by CRv4_Au5.s2.g8635.t1.
- Pyridoxamine phosphate + H2O -> Phosphate + Pyridoxamine in the cytosol. Pyridoxamine-5'-phosphate phosphohydrolase, encoded by CRv4_Au5.s3.g10524.t1 or CRv4_Au5.s10.g407.t1 or CRv4_Au5.s6.g12827.t1 or CRv4_Au5.s6.g12827.t2.
- Ferricytochrome c <-> Ferrocytochrome c in the chloroplast. ferrocytochrome c recycle, chloroplast, encoded by CRv4_Au5.s16.g6473.t1 or CRv4_Au5.s16.g6082.t1.
- 2 H+ + Ferrocytochrome c + Nitrite -> H2O + Nitric oxide + Ferricytochrome c in the chloroplast. nitrite reductase (NO-forming), encoded by (CRv4_Au5.s8.g14676.t1 and CRv4_Au5.s16.g6082.t1) or (CRv4_Au5.s8.g14676.t1 and CRv4_Au5.s16.g6473.t1).